One subsystem of 1217716.3 (emmamglass/ProbioticsAndWomensHealth), a genome-scale metabolic model of Acinetobacter ursingii NIPH 706: 3 reactions and 4 genes.
The model file names no subsystems; reactions are grouped by the subsystem or pathway that their identifiers have in BiGG, VMH, KEGG or MetaCyc, so a group may be only a fragment of its pathway.
Identifiers like marj:MARI_12610 are KEGG genes, often of other species, which seem to stand in for this genome's matching genes.

reaction | equation | compartment | EC | gene rule | PMID
Plasmanylcholine 2-acylhydrolase | 1-Radyl-2-acyl-sn-glycero-3-phosphocholine + H2O <=> 1-Alkyl-sn-glycero-3-phosphocholine + Carboxylic acid + H+ | cytosol | 3.1.1.4 | marj:MARI_12610 or aug:URS_2555 or bvi:Bcep1808_6306 | -
Plasmenylethanolamine 2-acylhydrolase | Plasmenylethanolamine + H2O <=> 1-Alkenylglycerophosphoethanolamine + Carboxylic acid + H+ | cytosol | 3.1.1.4 | marj:MARI_12610 or aug:URS_2555 or bvi:Bcep1808_6306 | -
Plasmenylethanolamine ethanolamine phosphohydrolase | H2O + Plasmenylethanolamine <=> 1-Alkenyl-2-acylglycerol + H+ + Phosphoethanolamine | cytosol | 3.1.4.3 | aug:URS_1180 | -

Genes: marj:MARI_12610, aug:URS_2555, bvi:Bcep1808_6306, aug:URS_1180

Subsystem: Ether lipid metabolism